One subsystem of AGORA2 Escherichia coli 179100, a genome-scale metabolic model of Escherichia coli 179100, version 2.01: 86 reactions and 70 genes.

- 2,3-cyclic UMP(1-) + H2O → 3-UMP(2-) + H+ in the cytosol. 2,3-Cyclic UMP 3-nucleotidohydrolase (EC 3.1.4.16), encoded by WP_001504246.1 or EC179100_RS16830.
- 2,3-Cyclic CMP + H2O → 3-cmp + H+ in the cytosol. 2,3-Cyclic CMP 3-nucleotidohydrolase (EC 3.1.4.16), encoded by EC179100_RS16830 or WP_001504246.1.
- 2,3-Cyclic AMP + H2O → 3-AMP(2-) + H+ in the cytosol. 2,3-Cyclic AMP 3-nucleotidohydrolase (EC 3.1.4.16), encoded by WP_001504246.1 or EC179100_RS16830.
- 2,3-Cyclic GMP + H2O → 3-GMP + H+ in the cytosol. 2,3-Cyclic GMP 3-nucleotidohydrolase (EC 3.1.4.16), encoded by EC179100_RS16830 or WP_001504246.1.
- AMP + ATP ⇌ 2 ADP in the cytosol. Adenylate Kinase (EC 2.7.4.3), encoded by 1125652.3.456_17.peg.
- AMP + triphosphate(5-) ⇌ ADP + Diphosphate in the cytosol. adenylate kinase (Inorganic triphosphate) (EC 2.7.4.3), encoded by WP_001345715.1 or EC179100_RS22210.
- AMP + GTP ⇌ ADP + GDP in the cytosol. Adentylate Kinase (GTP) (EC 2.7.4.10, 2.7.4.4), encoded by 1125652.3.456_17.peg.
- ATP → 3,5-cyclic AMP(1-) + Diphosphate in the cytosol. Adenylate Cyclase (EC 4.6.1.1), encoded by (WP_000281681.1 or EC179100_RS04910 or EC179100_RS08470) or (EC179100_RS08470 or WP_000281681.1 or EC179100_RS04910).
- 3,5-cyclic AMP(1-) + H2O → AMP + H+ in the cytosol. 3, 5-Cyclic-Nucleotide Phosphodiesterase (EC 3.1.4.17, 3.1.4.53), encoded by EC179100_RS08570.
- ADPribose + H2O → AMP + 2 H+ + alpha-D-Ribose 5-phosphate in the cytosol. ADPribose Diphosphatase (EC 3.6.1.13), encoded by EC179100_RS08560 or WP_000917117.1.
- AMP + H2O → Adenine + alpha-D-Ribose 5-phosphate in the cytosol. AMP nucleosidase (EC 3.2.2.4), encoded by EC179100_RS11995 or WP_001060244.1.
- Adenine + H2O + H+ → Hypoxanthine + Ammonium in the cytosol. adenine deaminase (EC 3.5.4.2), encoded by EC179100_RS05570 or WP_001065695.1.
- H2O + Hypoxanthine + NAD+ → H+ + NADH + Xanthine in the cytosol. hypoxanthine dehydrogenase (EC 1.17.1.4), encoded by EC179100_RS23100 or EC179100_RS09535 or EC179100_RS09530 or EC179100_RS09525.
- phosphate + xanthosine ⇌ alpha-D-Ribose 1-phosphate + Xanthine in the cytosol. Purine-Nucleoside Phosphorylase (Xanthosine) (EC 2.4.2.-, 2.4.2.1), encoded by EC179100_RS01800 or WP_000224877.1.
- Adenosine + phosphate ⇌ Adenine + alpha-D-Ribose 1-phosphate in the cytosol. Purine-Nucleoside Phosphorylase (Adenosine) (EC 2.4.2.1), encoded by EC179100_RS01800 or WP_000224877.1.
- P(1),P(4)-bis(5-adenosyl) tetraphosphate(4-) + H2O → 2 ADP + 2 H+ in the cytosol. Ap4A hydrolase (EC 3.6.1.41), encoded by EC179100_RS24150.
- H2O + adenosine 3,5-bismonophosphate(4-) → AMP + phosphate in the cytosol. 3, 5-Bisphosphate Nucleotidase (EC 3.1.3.7, 3.1.3.97), encoded by EC179100_RS16825 or WP_001241872.1.
- 3,5-Cyclic nucleotide + H2O ⇌ Nucleoside 5-phosphate in the cytosol. 3,5-Cyclic-nucleotide 5-nucleotidohydrolase, encoded by EC179100_RS08570.
- ATP + Cytidine → ADP + CMP + H+ in the cytosol. ATPcytidine 5-Phosphotransferase (EC 2.7.1.213, 2.7.1.48), encoded by EC179100_RS13825 or WP_001295424.1 or (WP_000808376.1 or EC179100_RS09835).
- Cytidine + GTP → CMP + GDP + H+ in the cytosol. cytidine kinase (GTP) (EC 2.7.1.213, 2.7.1.48), encoded by EC179100_RS13825 or WP_001295424.1 or (EC179100_RS09835 or WP_000808376.1).
- ATP + CMP ⇌ ADP + CDP in the cytosol. Cytidylate Kinase (CMP) (EC 2.7.4.14, 2.7.4.25), encoded by WP_000125016.1 or EC179100_RS19210.
- AMP + CTP ⇌ ADP + CDP in the cytosol. adenylate kinase (CTP), encoded by 1125652.3.456_17.peg.
- ATP + CDP ⇌ ADP + CTP in the cytosol. Nucleoside-Diphosphate Kinase (ATP:CDP) (EC 2.7.4.6), encoded by EC179100_RS11055 or WP_000963837.1.
- CTP + H2O + H+ → Ammonium + UTP in the cytosol. dCTP deaminase (EC 3.5.4.13), encoded by EC179100_RS13830.
- ATP + Ammonium + UTP → ADP + CTP + 2 H+ + phosphate in the cytosol. CTP Synthase (NH3) (EC 6.3.4.2), encoded by EC179100_RS09940 or (EC179100_RS07825 or WP_001504749.1).
- CTP + Reduced thioredoxin → dCTP + H2O + Oxidized thioredoxin in the cytosol. ribonucleoside-triphosphate reductase (CTP) (EC 1.17.4.2), encoded by EC179100_RS16720.
- AMP + dCTP ⇌ ADP + dCDP in the cytosol. adenylate kinase (dCTP), encoded by 1125652.3.456_17.peg.
- ATP + dCMP ⇌ ADP + dCDP in the cytosol. Cytidylate Kinase (dCMP) (EC 2.7.4.13, 2.7.4.14, 2.7.4.25), encoded by EC179100_RS19210 or WP_000125016.1.
- ATP + dCDP ⇌ ADP + dCTP in the cytosol. Nucleoside-Diphosphate Kinase (ATP:dCDP) (EC 2.7.4.6), encoded by EC179100_RS11055 or WP_000963837.1.
- dCTP + H2O + H+ → dUTP + Ammonium in the cytosol. dCTP deaminase (EC 3.5.4.13), encoded by EC179100_RS13830.
- AMP + dUTP ⇌ ADP + dUDP in the cytosol. adenylate kinase (dUTP), encoded by 1125652.3.456_17.peg.
- ATP + dUDP ⇌ ADP + dUTP in the cytosol. Nucleoside-Diphosphate Kinase (ATP:dUDP) (EC 2.7.4.6), encoded by EC179100_RS11055 or WP_000963837.1.
- ATP + dUMP ⇌ ADP + dUDP in the cytosol. ATP:dUMP Phosphotransferase (EC 3.2.1.18), encoded by EC179100_RS03185 or EC179100_RS05715 or WP_001295237.1.
- Cytidine + UTP → CMP + H+ + UDP in the cytosol. UTPcytidine 5-phosphotransferase (EC 2.7.1.48), encoded by EC179100_RS13825 or WP_001295424.1 or (EC179100_RS09835 or WP_000808376.1).
- ATP + UDP ⇌ ADP + UTP in the cytosol. Nucleoside-Diphosphate Kinase (ATP:UDP) (EC 2.7.4.6), encoded by 1125652.3.2903_16.peg.
- Reduced thioredoxin + UTP → dUTP + H2O + Oxidized thioredoxin in the cytosol. ribonucleoside-triphosphate reductase (UTP) (EC 1.17.4.2), encoded by EC179100_RS16720.
- AMP + UTP ⇌ ADP + UDP in the cytosol. Uridine triphosphate:AMP phosphotransferase (EC 2.7.4.10), encoded by 1125652.3.456_17.peg.
- CDP + Reduced thioredoxin → dCDP + H2O + Oxidized thioredoxin in the cytosol. Ribonucleoside-Diphosphate Reductase (CDP) (EC 1.17.4.1), encoded by EC179100_RS13035 or (EC179100_RS10450 and EC179100_RS10445 and EC179100_RS10455) or EC179100_RS13040.
- ATP + dGMP ⇌ ADP + dGDP in the cytosol. Deoxyguanylate Kinase (dGMP:ATP) (EC 2.7.4.12, 2.7.4.13, 2.7.4.8), encoded by (WP_001295237.1 or EC179100_RS05715 or EC179100_RS03185) or (WP_001295237.1 or EC179100_RS05715 or EC179100_RS03185).
- AMP + dGTP ⇌ ADP + dGDP in the cytosol. adenylate kinase (dGTP), encoded by 1125652.3.456_17.peg.
- ATP + dGDP ⇌ ADP + dGTP in the cytosol. Nucleoside-Diphosphate Kinase (ATP:dGDP) (EC 2.7.4.6), encoded by EC179100_RS11055 or WP_000963837.1.
- ATP + Deoxyuridine → ADP + dUMP + H+ in the cytosol. Deoxyuridine Kinase (ATP:Deoxyuridine) (EC 2.7.1.145, 2.7.1.21), encoded by WP_001173673.1.
- dUMP + 5,10-Methylenetetrahydrofolate → 7,8-Dihydrofolate + dTMP in the cytosol. Thymidylate Synthase (EC 2.1.1.45), encoded by 1125652.3.3193_20.peg.
- ATP + dTMP → ADP + dTDP in the cytosol. DTMP Kinase (EC 2.7.4.12, 2.7.4.13, 2.7.4.9), encoded by WP_001257000.1 or EC179100_RS18295.
- AMP + dTTP ⇌ ADP + dTDP in the cytosol. adenylate kinase (dTTP), encoded by 1125652.3.456_17.peg.
- ATP + dTDP ⇌ ADP + dTTP in the cytosol. Nucleoside-Diphosphate Kinase (ATP:dTDP) (EC 2.7.4.6), encoded by EC179100_RS11055 or WP_000963837.1.
- Deoxyuridine + phosphate ⇌ 2-Deoxy-D-ribose 1-phosphate + uracil in the cytosol. Deoxyuridine Phosphorylase (EC 2.4.2.1, 2.4.2.2, 2.4.2.3, 2.4.2.4), encoded by EC179100_RS01800 or WP_000224877.1.
- Guanosine 3-diphosphate 5-triphosphate + H2O → H+ + phosphate + Guanosine 3,5-bis(diphosphate) in the cytosol. guanosine-5-triphosphate,3-diphosphate diphosphatase (EC 3.6.1.40), encoded by WP_001504874.1 or EC179100_RS05045.
- H2O + Guanosine 3,5-bis(diphosphate) → GDP + Diphosphate in the cytosol. guanosine-3,5-bis(diphosphate) 3-diphosphatase (EC 3.1.7.2), encoded by EC179100_RS05705.
- H2O + Inosine → Hypoxanthine + D-ribose in the cytosol. Inosine hydrolase (EC 3.2.2.8), encoded by (EC179100_RS13385 or EC179100_RS24265) or WP_001504846.1.
- ATP + GDP ⇌ ADP + GTP in the cytosol. Nucleoside-Diphosphate Kinase (ATP:GDP) (EC 2.7.4.6), encoded by EC179100_RS11055 or WP_000963837.1.
- ATP + dIDP ⇌ ADP + dITP(4-) in the cytosol. Nucleoside-Diphosphate Kinase (ATP:DIDP) (EC 2.7.4.6), encoded by WP_000963837.1.
- ATP + Nucleoside phosphate ⇌ ADP + Nucleoside diphosphate in the cytosol. ATP:nucleoside-phosphate phosphotransferase, encoded by EC179100_RS03185 or WP_001295237.1 or EC179100_RS05715.
- dAMP(2-) + H2O → 2-deoxyadenosine + phosphate in the cytosol. 5-Nucleotidase (dAMP) (EC 3.1.3.5, 3.1.3.89), encoded by EC179100_RS22180.
- 2-deoxyadenosine + H2O + H+ → Deoxyinosine + Ammonium in the cytosol. Deoxyadenosine Deaminase (EC 3.5.4.4), encoded by WP_000567490.1 or EC179100_RS15905.
- AMP + H2O → Adenosine + phosphate in the cytosol. 5-Nucleotidase (AMP) (EC 3.1.3.5), encoded by EC179100_RS22180.
- Adenosine + ATP → ADP + AMP + H+ in the cytosol. Adenosine Kinase (EC 2.7.1.20, 2.7.1.74), encoded by WP_001269531.1 or EC179100_RS23900.
- dGMP + H2O → Deoxyguanosine + phosphate in the cytosol. 5-Nucleotidase (dGMP) (EC 3.1.3.5, 3.1.3.89), encoded by EC179100_RS22180.
- 3,5-cyclic GMP(1-) + H2O → GMP + H+ in the cytosol. 3, 5-Cyclic-Nucleotide Phosphodiesterase (EC 3.1.4.17, 3.1.4.35), encoded by EC179100_RS08570.
- ATP + GMP ⇌ ADP + GDP in the cytosol. Guanylate Kinase (GMP:ATP) (EC 2.7.4.8), encoded by (EC179100_RS03185 or WP_001295237.1 or EC179100_RS05715) or (EC179100_RS03185 or EC179100_RS05715 or WP_001295237.1).
- dATP + GMP ⇌ dADP + GDP in the cytosol. guanylate kinase (GMPdATP) (EC 2.7.4.8), encoded by EC179100_RS03185 or EC179100_RS05715 or WP_001295237.1.
- AMP + dATP ⇌ ADP + dADP in the cytosol. adenylate kinase (dATP), encoded by 1125652.3.456_17.peg.
- ATP + dADP ⇌ ADP + dATP in the cytosol. Nucleoside-Diphosphate Kinase (ATP:dADP) (EC 2.7.4.6), encoded by EC179100_RS11055 or WP_000963837.1.
- ATP + dAMP(2-) ⇌ ADP + dADP in the cytosol. ATP:AMP Phosphotransferase Ec:2.7.4.11, encoded by EC179100_RS22210 or WP_001345715.1.
- GMP + 2 H+ + NADPH → IMP + NADP+ + Ammonium in the cytosol. GMP Reductase (EC 1.7.1.7), encoded by 1125652.3.101.peg.
- L-aspartate + GTP + IMP → N6-(1,2-Dicarboxyethyl)-AMP + GDP + 2 H+ + phosphate in the cytosol. Adenylosuccinate Synthase (EC 6.3.4.4), encoded by 1125652.3.4690.peg.
- H2O + IMP + NAD+ → H+ + NADH + Xanthosine 5-phosphate in the cytosol. IMP Dehydrogenase (EC 1.1.1.205), encoded by 1125652.3.2891_19.peg.
- ATP + L-glutamine + H2O + Xanthosine 5-phosphate → AMP + L-glutamate + GMP + 2 H+ + Diphosphate in the cytosol. GMP Synthase (EC 6.3.5.2), encoded by 1125652.3.2892_17.peg.
- GMP + H2O → Guanosine + phosphate in the cytosol. 5-Nucleotidase (GMP) (EC 3.1.3.5), encoded by EC179100_RS22180.
- Guanosine + H2O → Guanine + D-ribose in the cytosol. Guanosine ribohydrolase (EC 3.2.2.1), encoded by EC179100_RS13385 or EC179100_RS24265.
- ATP + Guanosine → ADP + GMP + H+ in the cytosol. guanosine kinase (EC 2.7.1.73), encoded by EC179100_RS22195.
- Guanosine + H2O + H+ ⇌ Ammonium + xanthosine in the cytosol. Guanosine Aminohydrolase (EC 3.5.4.15), encoded by EC179100_RS14045.
- H2O + xanthosine → D-ribose + Xanthine in the cytosol. Xanthosine hydrolase (EC 3.2.2.8), encoded by EC179100_RS13385 or EC179100_RS24265.
- H2O + Xanthosine 5-phosphate → phosphate + xanthosine in the cytosol. 5-Nucleotidase (XMP) (EC 3.1.3.5), encoded by EC179100_RS22180.
- ADP + Reduced thioredoxin → dADP + H2O + Oxidized thioredoxin in the cytosol. Ribonucleoside-Diphosphate Reductase (ADP) (EC 1.17.4.1), encoded by EC179100_RS13035 or (EC179100_RS10450 and EC179100_RS10455 and EC179100_RS10445) or EC179100_RS13040.
- GDP + Reduced thioredoxin → dGDP + H2O + Oxidized thioredoxin in the cytosol. Ribonucleoside-Diphosphate Reductase (GDP) (EC 1.17.4.1), encoded by EC179100_RS13035 or (EC179100_RS10445 and EC179100_RS10455 and EC179100_RS10450) or EC179100_RS13040.
- Reduced thioredoxin + UDP → dUDP + H2O + Oxidized thioredoxin in the cytosol. Ribonucleoside-Diphosphate Reductase (UDP) (EC 1.17.4.1), encoded by EC179100_RS13035 or (EC179100_RS10445 and EC179100_RS10455 and EC179100_RS10450) or EC179100_RS13040.
- ATP + Reduced thioredoxin → dATP + H2O + Oxidized thioredoxin in the cytosol. ribonucleoside-triphosphate reductase (ATP) (EC 1.17.4.2), encoded by EC179100_RS16720.
- GTP + Reduced thioredoxin → dGTP + H2O + Oxidized thioredoxin in the cytosol. ribonucleoside-triphosphate reductase (GTP) (EC 1.17.4.2), encoded by EC179100_RS16720.
- ATP + H+ + sulfate → 5-adenylyl sulfate(2-) + Diphosphate in the cytosol. Sulfate Adenylyltransferase (EC 2.7.7.4), encoded by 1125652.3.3113_9.peg or 1125652.3.3114_10.peg.
- 5-adenylyl sulfate(2-) + ATP → ADP + H+ + Phosphoadenosine phosphosulfate in the cytosol. Adenylyl-Sulfate Kinase (EC 2.7.1.25), encoded by 1125652.3.3112.peg.
- H2O + Phosphoadenosine phosphosulfate → 5-adenylyl sulfate(2-) + phosphate in the cytosol. 3, 5-Bisphosphate Nucleotidase (Paps) (EC 3.1.3.7), encoded by WP_001241872.1.
- ATP + Thymidine → ADP + dTMP + H+ in the cytosol. Thymidine Kinase (ATP:Thymidine) (EC 2.7.1.145, 2.7.1.21), encoded by WP_001173673.1.
- ATP + UMP ⇌ ADP + UDP in the cytosol. UMP Kinase (EC 2.7.4.14, 2.7.4.22, 2.7.4.4), encoded by (WP_001345715.1 or EC179100_RS22210) or (EC179100_RS05715 or WP_001295237.1 or EC179100_RS03185).
- Cytidine + ITP(3-) → CMP + H+ + IDP(3-) in the cytosol. ITPcytidine 5-phosphotransferase (EC 2.7.4.14), encoded by (EC179100_RS19210 or WP_000125016.1) or (WP_000808376.1 or EC179100_RS09835).
- ATP + IDP(3-) ⇌ ADP + ITP(3-) in the cytosol. Nucleoside-Diphosphate Kinase (ATP:IDP) (EC 2.7.4.6), encoded by EC179100_RS11055 or WP_000963837.1.

Genes: WP_001504246.1, EC179100_RS16830, EC179100_RS05570, WP_001065695.1, 1125652.3.456_17.peg, WP_001345715.1, EC179100_RS22210, WP_000281681.1, EC179100_RS04910, EC179100_RS08470, WP_001269531.1, EC179100_RS23900, EC179100_RS08560, WP_000917117.1, 1125652.3.3112.peg, 1125652.3.4690.peg, EC179100_RS11995, WP_001060244.1, EC179100_RS24150, EC179100_RS16825, WP_001241872.1, EC179100_RS08570, EC179100_RS09940, EC179100_RS07825, WP_001504749.1, EC179100_RS13825, WP_001295424.1, WP_000808376.1, EC179100_RS09835, EC179100_RS19210, WP_000125016.1, WP_000567490.1, EC179100_RS15905, EC179100_RS13830, WP_001295237.1, EC179100_RS05715, EC179100_RS03185, WP_001257000.1, EC179100_RS18295, WP_001173673.1, EC179100_RS01800, WP_000224877.1, 1125652.3.101.peg, 1125652.3.2892_17.peg, EC179100_RS13385, EC179100_RS24265, EC179100_RS22195, WP_001504874.1, EC179100_RS05045, EC179100_RS23100, EC179100_RS09535, EC179100_RS09530, EC179100_RS09525, 1125652.3.2891_19.peg, WP_001504846.1, EC179100_RS11055, WP_000963837.1, 1125652.3.2903_16.peg, EC179100_RS22180, EC179100_RS05705, EC179100_RS13035, EC179100_RS10450, EC179100_RS10455, EC179100_RS10445, EC179100_RS13040, EC179100_RS16720, 1125652.3.3113_9.peg, 1125652.3.3114_10.peg, 1125652.3.3193_20.peg, EC179100_RS14045

Subsystem: Nucleotide interconversion